Lysine metabolism in Pseudomonas putida KT2440
Subsystem of Pseudomonas putida KT2440 (jmcamza/biotech-strains-gems), a genome-scale metabolic model of Pseudomonas putida KT2440. It holds 17 reactions and 14 genes.
The model file names no subsystems; reactions are grouped by the subsystem or pathway that their identifiers have in BiGG, VMH, KEGG or MetaCyc, so a group may be only a fragment of its pathway.

- L-Lysine + O2 => CO2 + H+ + H2O + 5-Aminopentanamide in the cytosol. Lysine oxygenase (EC 1.13.12.2), encoded by NP_742550.1.
- H2O + 5-Aminopentanamide => 5-Aminopentanoate + Ammonia in the cytosol. APENTAMAH (EC 3.5.1.30), encoded by NP_742549.1.
- 2-Oxoglutarate + 5-Aminopentanoate <=> L-Glutamate + 5-Oxopentanoate in the cytosol. 5-aminopentanoate:2-oxoglutarate aminotransferase (EC 2.6.1.48), encoded by NP_742382.1.
- L-Glutamate + 2 Oxoadipate <=> 2-Oxoglutarate + L 2 Aminoadipate in the cytosol. 2 aminoadipate transaminase (EC 2.6.1.39), no gene assigned.
- 2-Oxoglutarate + D-Lysine <=> D-Glutamate + 6-Amino-2-oxohexanoate in the cytosol. D Lysine2 oxoglutarate aminotransferase, encoded by NP_745726.1.
- 6-Amino-2-oxohexanoate <=> H2O + Delta1-Piperideine-2-carboxylate in the cytosol. PPD2CSPp spontaneous cyclization reaction, no gene assigned.
- H+ + Nicotinamide adenine dinucleotide phosphate - reduced + Delta1-Piperideine-2-carboxylate => Nicotinamide adenine dinucleotide phosphate + L-Pipecolate in the cytosol. L PipecolateNADP 2 oxidoreductase (EC 1.5.1.21), encoded by NP_745727.1.
- O2 + L-Pipecolate => H+ + Hydrogen peroxide + 2,3,4,5-Tetrahydropyridine-2-carboxylate in the cytosol. L Pipecolateoxygen 1 6 oxidoreductase (EC 1.5.3.7), encoded by NP_747358.2.
- H+ + H2O + 2,3,4,5-Tetrahydropyridine-2-carboxylate <=> L 2 Aminoadipate 6 semialdehyde in the cytosol. AAPSAS (EC 1.2.1.31, 1.4.1.18), no gene assigned.
- H2O + Nicotinamide adenine dinucleotide + L 2 Aminoadipate 6 semialdehyde => 2 H+ + Nicotinamide adenine dinucleotide - reduced + L 2 Aminoadipate in the cytosol. L-aminoadipate-semialdehyde dehydrogenase (NADH) (EC 1.2.1.31), encoded by NP_747359.1.
- Pyruvate + D-Lysine <=> D-Alanine + 6-Amino-2-oxohexanoate in the cytosol. D Lysinepyruvate aminotransferase, encoded by NP_745726.1.
- H2O + Nicotinamide adenine dinucleotide + 5-Oxopentanoate => 2 H+ + Nicotinamide adenine dinucleotide - reduced + Glutarate in the cytosol. Glutarate-semialdehyde:NAD+ oxidoreductase (EC 1.2.1.20), encoded by NP_742381.1 or NP_744611.1 or NP_744636.1 or NP_746535.1.
- ATP + Coenzyme A + Glutarate => ADP + Phosphate + Glutaryl-CoA in the cytosol. Glutaryl-CoA synthetase (EC 6.2.1.6), no gene assigned.
- Flavin adenine dinucleotide oxidized + H+ + Glutaryl-CoA => Crotonoyl-CoA + CO2 + Flavin adenine dinucleotide reduced in the cytosol. Glutaryl-CoA dehydrogenase (citosol) (EC 1.3.99.7), encoded by NP_742327.1.
- L-Lysine <=> D-Lysine in the cytosol. Lysine racemase (EC 5.1.1.9), no gene assigned.
- H+ + 2 Oxoadipate + Lipoamide => CO2 + S-Glutaryldihydrolipoamide in the cytosol. 2 Oxoadipatelipoamde 2 oxidoreductase decarboxylating and acceptor succinylating (EC 1.2.4.2), encoded by NP_746305.1.
- Coenzyme A + S-Glutaryldihydrolipoamide => Dihydrolipoamide + Glutaryl-CoA in the cytosol. Glutaryl CoAdihydrolipoamide S succinyltransferase (EC 2.3.1.61), encoded by NP_746306.1.